AGORA2 Bacillus cereus Rock3 44: genome-scale metabolic model of Bacillus cereus Rock3 44 (version 2.01)
AGORA2 reconstructs the metabolism of human-associated microbes: drafts from KBase/ModelSEED refined with the DEMETER pipeline (Heinken et al. 2023, PMID 36658342).

The model has 1547 reactions, 1274 metabolites and 1058 genes. Metabolites by compartment: cytosol 1084, extracellular space 190.

Subsystems (reactions, genes):
- Exchange/demand reaction: 203, 119
- Transport, extracellular: 193, 186
- Glycerophospholipid metabolism: 191, 33
- Fatty acid synthesis: 127, 27
- Cell wall biosynthesis: 73, 32
- Nucleotide interconversion: 56, 35
- Valine, leucine, and isoleucine metabolism: 38, 36
- Arginine and proline metabolism: 34, 45
- Glycolysis/gluconeogenesis: 34, 40
- Methionine and cysteine metabolism: 29, 30
- Citric acid cycle: 25, 17
- Ubiquinone and other terpenoid-quinone biosynthesis: 24, 6
- Pyrimidine synthesis: 23, 19
- Glycine, serine, alanine, and threonine metabolism: 22, 30
- Folate metabolism: 21, 19
- Pentose phosphate pathway: 20, 18
- Reactions with no subsystem: 19, 53
- Peptide metabolism: 18, 8
- Starch and sucrose metabolism: 18, 8
- Pyruvate metabolism: 17, 26
- Tryptophan metabolism: 15, 19
- NAD metabolism: 15, 16
- Terpenoid backbone biosynthesis: 15, 9
- Histidine metabolism: 14, 19
- Butanoate metabolism: 12, 21
- Thiamine metabolism: 12, 11
- Vitamin B2 metabolism: 12, 14
- Phenylalanine metabolism: 12, 15
- Tyrosine metabolism: 11, 17
- Glyoxylate and dicarboxylate metabolism: 11, 16
- Purine synthesis: 11, 13
- Aminosugar metabolism: 11, 14
- Alanine and aspartate metabolism: 11, 19
- Vitamin B6 metabolism: 10, 8
- Vitamin B12 metabolism: 10, 3
- CoA synthesis: 10, 12
- Heme synthesis: 10, 13
- Pyrimidine catabolism: 10, 6
- Purine catabolism: 9, 13
- Propanoate metabolism: 9, 17
- Glutamate metabolism: 9, 13
- Fatty acid oxidation: 9, 13
- Lysine metabolism: 9, 7
- Urea cycle: 8, 7
- Drug metabolism: 7, 8
- Fructose and mannose metabolism: 7, 6
- Plant polysaccharide degradation: 7, 3
- Galactose metabolism: 6, 11
- Biotin metabolism: 5, 9
- Unassigned: 5, 11
- Pentose and glucuronate interconversions: 4, 4
- Beta-alanine metabolism: 4, 5
- Nucleotide salvage pathway: 4, 5
- Glutathione metabolism: 4, 8
- Tetrahydrobiopterin metabolism: 4, 4
- Cholesterol metabolism: 4, 4
- Bile acid metabolism: 4, 1
- Sulfur metabolism: 3, 6
- Inositol phosphate metabolism: 3, 1
- ROS detoxification: 3, 11
- Aminobenzoate degradation: 2, 4
- tRNA Charging: 2, 2
- Ascorbate and aldarate metabolism: 2, 1
- Biosynthesis of siderophore group nonribosomal peptides: 2, 6
- Nitrogen metabolism: 2, 1
- Naphthalene degradation: 2, 3
- Benzoate degradation: 1, 2
- Carbon fixation pathways in prokaryotes: 1, 1
- Phosphonate and phosphinate metabolism: 1, 1
- Heparan sulfate degradation: 1, 1
- Lipopolysaccharide biosynthesis: 1, 1
- Miscellaneous: 1, 1
- Squalene and cholesterol synthesis: 1, 1
- Aminophosphonate metabolism: 1, 1
- Oxidative phosphorylation: 1, 1
- Lipoate metabolism: 1, 1
- Others: 1, 1